A KEGG organism pathway
Organism: Exiguobacterium sp. Helios (Prokaryotes > Bacteria > Bacilli > Exiguobacterium)
The steps and any description are KEGG's general ones. This genome's genes are matched to them by orthology.
Only part of this genome's gene assignments is listed here.

[Reaction sequence 1 (genes listed for only part of it)]
Step 1: D-Fructose 6-phosphate => D-Glucosamine 6-phosphate. L-Glutamine + D-Fructose 6-phosphate <=> L-Glutamate + D-Glucosamine 6-phosphate (R00768, EC 2.6.1.16). Catalysed by glutamine---fructose-6-phosphate transaminase (isomerizing): glmS (HNY42_02240).
Step 2: D-Glucosamine 6-phosphate <=> alpha-D-Glucosamine 1-phosphate. Reaction R02060.
Step 3: alpha-D-Glucosamine 1-phosphate => N-Acetyl-alpha-D-glucosamine 1-phosphate. Acetyl-CoA + alpha-D-Glucosamine 1-phosphate <=> CoA + N-Acetyl-alpha-D-glucosamine 1-phosphate (R05332, EC 2.3.1.157). Catalysed by bifunctional UDP-N-acetylglucosamine pyrophosphorylase / glucosamine-1-phosphate N-acetyltransferase: glmU (HNY42_01610).
Step 4: N-Acetyl-alpha-D-glucosamine 1-phosphate => UDP-N-acetyl-alpha-D-glucosamine. UTP + N-Acetyl-alpha-D-glucosamine 1-phosphate <=> Diphosphate + UDP-N-acetyl-alpha-D-glucosamine (R00416, EC 2.7.7.23). Catalysed by bifunctional UDP-N-acetylglucosamine pyrophosphorylase / glucosamine-1-phosphate N-acetyltransferase: glmU.
Step 5: UDP-N-acetyl-alpha-D-glucosamine => UDP-N-acetyl-3-(1-carboxyvinyl)-D-glucosamine. Phosphoenolpyruvate + UDP-N-acetyl-alpha-D-glucosamine <=> UDP-N-acetyl-3-(1-carboxyvinyl)-D-glucosamine + Orthophosphate (R00660, EC 2.5.1.7). Catalysed by UDP-N-acetylglucosamine 1-carboxyvinyltransferase: murA (HNY42_15050), murA (HNY42_15325).
Step 6: UDP-N-acetyl-3-(1-carboxyvinyl)-D-glucosamine => UDP-N-acetylmuramate. UDP-N-acetylmuramate + NAD+ <=> UDP-N-acetyl-3-(1-carboxyvinyl)-D-glucosamine + NADH + H+ (R03191, EC 1.3.1.98). Catalysed by UDP-N-acetylmuramate dehydrogenase: murB (HNY42_04270). Alternatively: UDP-N-acetylmuramate + NADP+ <=> UDP-N-acetyl-3-(1-carboxyvinyl)-D-glucosamine + NADPH + H+ (R03192, EC 1.3.1.98). Catalysed by UDP-N-acetylmuramate dehydrogenase: murB.

[Reaction sequence 2 (genes listed for only part of it)]
Step 1: alpha-D-Glucose => alpha-D-Glucose 6-phosphate. ATP + alpha-D-Glucose <=> ADP + alpha-D-Glucose 6-phosphate (R01786, EC 2.7.1.2). Catalysed by glucokinase: HNY42_05940.
Step 2: alpha-D-Glucose 6-phosphate <=> D-Glucose 1-phosphate. Reaction R00959.
Step 3: D-Glucose 1-phosphate <=> UDP-glucose. UTP + D-Glucose 1-phosphate <=> Diphosphate + UDP-glucose (R00289, EC 2.7.7.9). Catalysed by UTP--glucose-1-phosphate uridylyltransferase: galU (HNY42_14710), galU (HNY42_14870).

[Further reactions]
D-Fructose 6-phosphate <=> D-Mannose 6-phosphate. D-Mannose 6-phosphate <=> D-Fructose 6-phosphate (R00772, EC 5.3.1.8). Catalysed by mannose-6-phosphate isomerase: manA (HNY42_07970).
alpha-D-Galactose => alpha-D-Galactose 1-phosphate. ATP + alpha-D-Galactose <=> ADP + alpha-D-Galactose 1-phosphate (R01092, EC 2.7.1.6). Catalysed by galactokinase: HNY42_03390.
UDP-glucose <=> UDP-alpha-D-galactose (R00291, EC 5.1.3.2). Catalysed by UDP-glucose 4-epimerase: galE (HNY42_03395).
D-Glucosamine 6-phosphate => D-Fructose 6-phosphate. D-Glucosamine 6-phosphate + H2O <=> D-Fructose 6-phosphate + Ammonia (R00765, EC 3.5.99.6). Catalysed by glucosamine-6-phosphate deaminase: nagB (HNY42_03895).
UDP-N-acetyl-alpha-D-glucosamine <=> UDP-N-acetyl-D-mannosamine (R00420, EC 5.1.3.14). Catalysed by UDP-N-acetylglucosamine 2-epimerase (non-hydrolysing): wecB (HNY42_05615), wecB (HNY42_15115).
N-Acetyl-D-glucosamine 6-phosphate => D-Glucosamine 6-phosphate. N-Acetyl-D-glucosamine 6-phosphate + H2O <=> D-Glucosamine 6-phosphate + Acetate (R02059, EC 3.5.1.25). Catalysed by N-acetylglucosamine-6-phosphate deacetylase: nagA (HNY42_03890).
N-Acetyl-D-glucosamine => N-Acetyl-D-glucosamine 6-phosphate. Protein N(pi)-phospho-L-histidine + N-Acetyl-D-glucosamine <=> Protein histidine + N-Acetyl-D-glucosamine 6-phosphate (R05199, EC 2.7.1.193). Catalysed by sugar PTS system EIIA component: HNY42_14260.
N-Acetylmuramic acid 6-phosphate <=> N-Acetyl-D-glucosamine 6-phosphate. (R)-Lactate + N-Acetyl-D-glucosamine 6-phosphate <=> N-Acetylmuramic acid 6-phosphate + H2O (R08555, EC 4.2.1.126). Catalysed by N-acetylmuramic acid 6-phosphate etherase: murQ (HNY42_08460).
N-Acetylmuramate => N-Acetylmuramic acid 6-phosphate. N-Acetylmuramate + Protein N(pi)-phospho-L-histidine <=> N-Acetylmuramic acid 6-phosphate + Protein histidine (R08559, EC 2.7.1.192). Catalysed by sugar PTS system EIIA component: HNY42_14260.
D-Fructose => D-Fructose 6-phosphate. ATP + D-Fructose <=> ADP + D-Fructose 6-phosphate (R00760, EC 2.7.1.4). Catalysed by fructokinase: HNY42_00620.
D-Glucose => alpha-D-Glucose 6-phosphate. Protein N(pi)-phospho-L-histidine + D-Glucose <=> Protein histidine + alpha-D-Glucose 6-phosphate (R02738, EC 2.7.1.199). Catalysed by sugar PTS system EIIA component: HNY42_14260; glucose PTS system EIICBA or EIICB component: HNY42_13295, HNY42_13300.

The pathway described above: Amino sugar and nucleotide sugar metabolism - Exiguobacterium sp. Helios
KEGG pathway exh00520
Class: Metabolism > Glycan biosynthesis and metabolism

[Modules complete in this genome]
UDP-Glc biosynthesis, Glc => UDP-Glc (M00549)
UDP-Gal biosynthesis, Gal => UDP-Gal (M00554)
UDP-GlcNAc biosynthesis, prokaryotes, Fru-6P => UDP-GlcNAc (M00909)
UDP-MurNAc biosynthesis, Fru-6P => UDP-MurNAc (M00995)
